# Cardiolipin Biosynthesis CL(18:2(9Z,12Z)/14:0/14:0/20:4(5Z,8Z,11Z,14Z)) (SMP0216635)

Organism: Homo sapiens
Category: Metabolite Pathway / Metabolic

## Summary
Cardiolipin (CL) is an important component of the inner mitochondrial membrane where it constitutes about 20% of the total lipid composition. It is essential for the optimal function of numerous enzymes that are involved in mitochondrial energy metabolism (Wikipedia). Cardiolipin biosynthesis occurs mainly in the mitochondria, but there also exists an alternative synthesis route for CDP-diacylglycerol that takes place in the endoplasmic reticulum. This second route may supplement this pathway. All membrane-localized enzymes are coloured dark green in the image. First, dihydroxyacetone phosphate (or glycerone phosphate) from glycolysis is used by the cytosolic enzyme glycerol-3-phosphate dehydrogenase [NAD(+)] to synthesize sn-glycerol 3-phosphate. Second, the mitochondrial outer membrane enzyme glycerol-3-phosphate acyltransferase esterifies an acyl-group to the sn-1 position of sn-glycerol 3-phosphate to form 1-acyl-sn-glycerol 3-phosphate (lysophosphatidic acid or LPA). Third, the enzyme 1-acyl-sn-glycerol-3-phosphate acyltransferase converts LPA into phosphatidic acid (PA or 1,2-diacyl-sn-glycerol 3-phosphate) by esterifying an acyl-group to the sn-2 position of the glycerol backbone. PA is then transferred to the inner mitochondrial membrane to continue cardiolipin synthesis. Fourth, magnesium-dependent phosphatidate cytidylyltransferase catalyzes the conversion of PA into CDP-diacylglycerol. Fifth, CDP-diacylglycerol--glycerol-3-phosphate 3-phosphatidyltransferase synthesizes phosphatidylglycerophosphate (PGP). Sixth, phosphatidylglycerophosphatase and protein-tyrosine phosphatase dephosphorylates PGP to form phosphatidylglycerol (PG). Last, cardiolipin synthase catalyzes the synthesis of cardiolipin by transferring a phosphatidyl group from a second CDP-diacylglycerol to PG. It requires a divalent metal cation cofactor.

## References
PMID 16678169, PMID 21173190, PMID 22409430, PMID 18238778, PMID 16460752, PMID 24549054, PMID 7772607, PMID 14702039, PMID 17974005